# Fatty acid metabolism - Rhodococcus sp. P1Y
KEGG pathway rhop01212
Organism: Rhodococcus sp. P1Y (Prokaryotes > Bacteria > Actinomycetota > Rhodococcus)
Projected from a reference pathway through KEGG orthologs, so not all of it need apply to this organism.
Class: Pathway map

Fatty acid biosynthesis, elongation (module M00083, complete in this genome)
(1) Acetyl-[acyl-carrier protein] + Malonyl-[acyl-carrier protein] => Acetoacetyl-[acp]. Acetyl-[acyl-carrier protein] + Malonyl-[acyl-carrier protein] <=> Acetoacetyl-[acp] + CO2 + Acyl-carrier protein (R04355, EC 2.3.1.-). Catalysed by fatty acid synthase, bacteria type: D8W71_21340.
(2) Acetoacetyl-[acp] => (3R)-3-Hydroxybutanoyl-[acyl-carrier protein]. (3R)-3-Hydroxybutanoyl-[acyl-carrier protein] + NADP+ <=> Acetoacetyl-[acp] + NADPH + H+ (R04533, EC 1.1.1.100, 2.3.1.-). Catalysed by 3-oxoacyl-[acyl-carrier protein] reductase: D8W71_02135, D8W71_04780, D8W71_05510, D8W71_05970, D8W71_07650, D8W71_08000, D8W71_11345, D8W71_11685, D8W71_21550; fatty acid synthase, bacteria type: D8W71_21340.
(3) (3R)-3-Hydroxybutanoyl-[acyl-carrier protein] => But-2-enoyl-[acyl-carrier protein]. (3R)-3-Hydroxybutanoyl-[acyl-carrier protein] <=> But-2-enoyl-[acyl-carrier protein] + H2O (R04428, EC 2.3.1.-). Catalysed by fatty acid synthase, bacteria type: D8W71_21340.
(4) But-2-enoyl-[acyl-carrier protein] => Butyryl-[acp]. Butyryl-[acp] + NAD+ <=> But-2-enoyl-[acyl-carrier protein] + NADH + H+ (R04429, EC 2.3.1.-). Catalysed by fatty acid synthase, bacteria type: D8W71_21340.
(5) Butyryl-[acp] + Malonyl-[acyl-carrier protein] => 3-Oxohexanoyl-[acp]. Butyryl-[acp] + Malonyl-[acyl-carrier protein] <=> 3-Oxohexanoyl-[acp] + CO2 + Acyl-carrier protein (R04952, EC 2.3.1.-). Catalysed by fatty acid synthase, bacteria type: D8W71_21340.
(6) 3-Oxohexanoyl-[acp] => (3R)-3-Hydroxyhexanoyl-[acyl-carrier protein]. (3R)-3-Hydroxyhexanoyl-[acyl-carrier protein] + NADP+ <=> 3-Oxohexanoyl-[acp] + NADPH + H+ (R04953, EC 1.1.1.100, 2.3.1.-). Catalysed by 3-oxoacyl-[acyl-carrier protein] reductase: D8W71_02135, D8W71_04780, D8W71_05510, D8W71_05970, D8W71_07650, D8W71_08000, D8W71_11345, D8W71_11685, D8W71_21550; fatty acid synthase, bacteria type: D8W71_21340.
(7) (3R)-3-Hydroxyhexanoyl-[acyl-carrier protein] => trans-Hex-2-enoyl-[acp]. (3R)-3-Hydroxyhexanoyl-[acyl-carrier protein] <=> trans-Hex-2-enoyl-[acp] + H2O (R04954, EC 2.3.1.-). Catalysed by fatty acid synthase, bacteria type: D8W71_21340.
(8) trans-Hex-2-enoyl-[acp] => Hexanoyl-[acp]. Hexanoyl-[acp] + NAD+ <=> trans-Hex-2-enoyl-[acp] + NADH + H+ (R04955, EC 2.3.1.-). Catalysed by fatty acid synthase, bacteria type: D8W71_21340.
(9) Hexanoyl-[acp] + Malonyl-[acyl-carrier protein] => 3-Oxooctanoyl-[acp]. Hexanoyl-[acp] + Malonyl-[acyl-carrier protein] <=> 3-Oxooctanoyl-[acp] + CO2 + Acyl-carrier protein (R04957, EC 2.3.1.-). Catalysed by fatty acid synthase, bacteria type: D8W71_21340.
(10) 3-Oxooctanoyl-[acp] => (3R)-3-Hydroxyoctanoyl-[acyl-carrier protein]. (3R)-3-Hydroxyoctanoyl-[acyl-carrier protein] + NADP+ <=> 3-Oxooctanoyl-[acp] + NADPH + H+ (R04536, EC 1.1.1.100, 2.3.1.-). Catalysed by 3-oxoacyl-[acyl-carrier protein] reductase: D8W71_02135, D8W71_04780, D8W71_05510, D8W71_05970, D8W71_07650, D8W71_08000, D8W71_11345, D8W71_11685, D8W71_21550; fatty acid synthase, bacteria type: D8W71_21340.
(11) (3R)-3-Hydroxyoctanoyl-[acyl-carrier protein] => trans-Oct-2-enoyl-[acp]. (3R)-3-Hydroxyoctanoyl-[acyl-carrier protein] <=> trans-Oct-2-enoyl-[acp] + H2O (R04537, EC 2.3.1.-). Catalysed by fatty acid synthase, bacteria type: D8W71_21340.
(12) trans-Oct-2-enoyl-[acp] => Octanoyl-[acp]. Octanoyl-[acp] + NAD+ <=> trans-Oct-2-enoyl-[acp] + NADH + H+ (R04958, EC 2.3.1.-). Catalysed by fatty acid synthase, bacteria type: D8W71_21340.
(13) Octanoyl-[acp] + Malonyl-[acyl-carrier protein] => 3-Oxodecanoyl-[acp]. Octanoyl-[acp] + Malonyl-[acyl-carrier protein] <=> 3-Oxodecanoyl-[acp] + CO2 + Acyl-carrier protein (R04960, EC 2.3.1.-). Catalysed by fatty acid synthase, bacteria type: D8W71_21340.
(14) 3-Oxodecanoyl-[acp] => (3R)-3-Hydroxydecanoyl-[acyl-carrier protein]. (3R)-3-Hydroxydecanoyl-[acyl-carrier protein] + NADP+ <=> 3-Oxodecanoyl-[acp] + NADPH (R04534, EC 1.1.1.100, 2.3.1.-). Catalysed by 3-oxoacyl-[acyl-carrier protein] reductase: D8W71_02135, D8W71_04780, D8W71_05510, D8W71_05970, D8W71_07650, D8W71_08000, D8W71_11345, D8W71_11685, D8W71_21550; fatty acid synthase, bacteria type: D8W71_21340.
(15) (3R)-3-Hydroxydecanoyl-[acyl-carrier protein] => trans-Dec-2-enoyl-[acp]. (3R)-3-Hydroxydecanoyl-[acyl-carrier protein] <=> trans-Dec-2-enoyl-[acp] + H2O (R04535, EC 2.3.1.-). Catalysed by fatty acid synthase, bacteria type: D8W71_21340.
(16) trans-Dec-2-enoyl-[acp] => Decanoyl-[acp]. Decanoyl-[acp] + NAD+ <=> trans-Dec-2-enoyl-[acp] + NADH + H+ (R04961, EC 2.3.1.-). Catalysed by fatty acid synthase, bacteria type: D8W71_21340.
(17) Decanoyl-[acp] + Malonyl-[acyl-carrier protein] => 3-Oxododecanoyl-[acp]. Decanoyl-[acp] + Malonyl-[acyl-carrier protein] <=> 3-Oxododecanoyl-[acp] + CO2 + Acyl-carrier protein (R04963, EC 2.3.1.-). Catalysed by fatty acid synthase, bacteria type: D8W71_21340.
(18) 3-Oxododecanoyl-[acp] => (3R)-3-Hydroxydodecanoyl-[acyl-carrier protein]. (3R)-3-Hydroxydodecanoyl-[acyl-carrier protein] + NADP+ <=> 3-Oxododecanoyl-[acp] + NADPH + H+ (R04964, EC 1.1.1.100, 2.3.1.-). Catalysed by 3-oxoacyl-[acyl-carrier protein] reductase: D8W71_02135, D8W71_04780, D8W71_05510, D8W71_05970, D8W71_07650, D8W71_08000, D8W71_11345, D8W71_11685, D8W71_21550; fatty acid synthase, bacteria type: D8W71_21340.
(19) (3R)-3-Hydroxydodecanoyl-[acyl-carrier protein] => trans-Dodec-2-enoyl-[acp]. (3R)-3-Hydroxydodecanoyl-[acyl-carrier protein] <=> trans-Dodec-2-enoyl-[acp] + H2O (R04965, EC 2.3.1.-). Catalysed by fatty acid synthase, bacteria type: D8W71_21340.
(20) trans-Dodec-2-enoyl-[acp] => Dodecanoyl-[acyl-carrier protein]. Dodecanoyl-[acyl-carrier protein] + NAD+ <=> trans-Dodec-2-enoyl-[acp] + NADH + H+ (R04724, EC 2.3.1.-). Catalysed by fatty acid synthase, bacteria type: D8W71_21340.
(21) Dodecanoyl-[acyl-carrier protein] + Malonyl-[acyl-carrier protein] => 3-Oxotetradecanoyl-[acp]. Dodecanoyl-[acyl-carrier protein] + Malonyl-[acyl-carrier protein] <=> 3-Oxotetradecanoyl-[acp] + CO2 + Acyl-carrier protein (R04726, EC 2.3.1.-). Catalysed by fatty acid synthase, bacteria type: D8W71_21340.
(22) 3-Oxotetradecanoyl-[acp] => (3R)-3-Hydroxytetradecanoyl-[acyl-carrier protein]. (3R)-3-Hydroxytetradecanoyl-[acyl-carrier protein] + NADP+ <=> 3-Oxotetradecanoyl-[acp] + NADPH + H+ (R04566, EC 1.1.1.100, 2.3.1.-). Catalysed by 3-oxoacyl-[acyl-carrier protein] reductase: D8W71_02135, D8W71_04780, D8W71_05510, D8W71_05970, D8W71_07650, D8W71_08000, D8W71_11345, D8W71_11685, D8W71_21550; fatty acid synthase, bacteria type: D8W71_21340.
(23) (3R)-3-Hydroxytetradecanoyl-[acyl-carrier protein] => trans-Tetradec-2-enoyl-[acp]. (3R)-3-Hydroxytetradecanoyl-[acyl-carrier protein] <=> trans-Tetradec-2-enoyl-[acp] + H2O (R04568, EC 2.3.1.-). Catalysed by fatty acid synthase, bacteria type: D8W71_21340.
(24) trans-Tetradec-2-enoyl-[acp] => Tetradecanoyl-[acp]. Tetradecanoyl-[acp] + NAD+ <=> trans-Tetradec-2-enoyl-[acp] + NADH + H+ (R04966, EC 2.3.1.-). Catalysed by fatty acid synthase, bacteria type: D8W71_21340.
(25) Tetradecanoyl-[acp] + Malonyl-[acyl-carrier protein] => 3-Oxohexadecanoyl-[acp]. Tetradecanoyl-[acp] + Malonyl-[acyl-carrier protein] <=> 3-Oxohexadecanoyl-[acp] + CO2 + Acyl-carrier protein (R04968, EC 2.3.1.-). Catalysed by fatty acid synthase, bacteria type: D8W71_21340.
(26) 3-Oxohexadecanoyl-[acp] => (3R)-3-Hydroxypalmitoyl-[acyl-carrier protein]. (3R)-3-Hydroxypalmitoyl-[acyl-carrier protein] + NADP+ <=> 3-Oxohexadecanoyl-[acp] + NADPH + H+ (R04543, EC 1.1.1.100, 2.3.1.-). Catalysed by 3-oxoacyl-[acyl-carrier protein] reductase: D8W71_02135, D8W71_04780, D8W71_05510, D8W71_05970, D8W71_07650, D8W71_08000, D8W71_11345, D8W71_11685, D8W71_21550; fatty acid synthase, bacteria type: D8W71_21340.
(27) (3R)-3-Hydroxypalmitoyl-[acyl-carrier protein] => trans-Hexadec-2-enoyl-[acp]. (3R)-3-Hydroxypalmitoyl-[acyl-carrier protein] <=> trans-Hexadec-2-enoyl-[acp] + H2O (R04544, EC 2.3.1.-). Catalysed by fatty acid synthase, bacteria type: D8W71_21340.
(28) trans-Hexadec-2-enoyl-[acp] => Hexadecanoyl-[acp]. Hexadecanoyl-[acp] + NAD+ <=> trans-Hexadec-2-enoyl-[acp] + NADH + H+ (R04969, EC 2.3.1.-). Catalysed by fatty acid synthase, bacteria type: D8W71_21340.

beta-Oxidation (module M00087, complete in this genome)
(1) Palmitoyl-CoA => trans-Hexadec-2-enoyl-CoA. Palmitoyl-CoA + FAD <=> trans-Hexadec-2-enoyl-CoA + FADH2 (R01279, EC 1.3.3.6, 1.3.8.7, 1.3.8.8). Catalysed by acyl-CoA oxidase: D8W71_25160; acyl-CoA dehydrogenase: D8W71_00475, D8W71_01460, D8W71_07340, D8W71_08240, D8W71_14295, D8W71_15275, D8W71_24520, D8W71_26610, D8W71_26685; long-chain-acyl-CoA dehydrogenase: D8W71_15795, D8W71_20510.
(2) trans-Hexadec-2-enoyl-CoA <=> (S)-3-Hydroxyhexadecanoyl-CoA. (S)-3-Hydroxyhexadecanoyl-CoA <=> trans-Hexadec-2-enoyl-CoA + H2O (R04738, EC 4.2.1.17). Catalysed by enoyl-CoA hydratase: D8W71_14555; 3-hydroxyacyl-CoA dehydrogenase / enoyl-CoA hydratase / 3-hydroxybutyryl-CoA epimerase: D8W71_01025.
(3) (S)-3-Hydroxyhexadecanoyl-CoA <=> 3-Oxopalmitoyl-CoA. (S)-3-Hydroxyhexadecanoyl-CoA + NAD+ <=> 3-Oxopalmitoyl-CoA + NADH + H+ (R04737, EC 1.1.1.35). Catalysed by 3-hydroxyacyl-CoA dehydrogenase / enoyl-CoA hydratase / 3-hydroxybutyryl-CoA epimerase: D8W71_01025.
(4) 3-Oxopalmitoyl-CoA <=> Tetradecanoyl-CoA + Acetyl-CoA. Tetradecanoyl-CoA + Acetyl-CoA <=> CoA + 3-Oxopalmitoyl-CoA (R03991, EC 2.3.1.16). Catalysed by acetyl-CoA acyltransferase: D8W71_08005, D8W71_26710, D8W71_26840, D8W71_04685, D8W71_16105.
(5) Tetradecanoyl-CoA => trans-Tetradec-2-enoyl-CoA. Tetradecanoyl-CoA + FAD <=> trans-Tetradec-2-enoyl-CoA + FADH2 (R03990, EC 1.3.3.6, 1.3.8.7, 1.3.8.8). Catalysed by acyl-CoA oxidase: D8W71_25160; acyl-CoA dehydrogenase: D8W71_00475, D8W71_01460, D8W71_07340, D8W71_08240, D8W71_14295, D8W71_15275, D8W71_24520, D8W71_26610, D8W71_26685; long-chain-acyl-CoA dehydrogenase: D8W71_15795, D8W71_20510.
(6) trans-Tetradec-2-enoyl-CoA <=> (S)-3-Hydroxytetradecanoyl-CoA. (S)-3-Hydroxytetradecanoyl-CoA <=> trans-Tetradec-2-enoyl-CoA + H2O (R04740, EC 4.2.1.17). Catalysed by enoyl-CoA hydratase: D8W71_14555; 3-hydroxyacyl-CoA dehydrogenase / enoyl-CoA hydratase / 3-hydroxybutyryl-CoA epimerase: D8W71_01025.
(7) (S)-3-Hydroxytetradecanoyl-CoA <=> 3-Oxotetradecanoyl-CoA. (S)-3-Hydroxytetradecanoyl-CoA + NAD+ <=> 3-Oxotetradecanoyl-CoA + NADH (R04739, EC 1.1.1.35). Catalysed by 3-hydroxyacyl-CoA dehydrogenase / enoyl-CoA hydratase / 3-hydroxybutyryl-CoA epimerase: D8W71_01025.
(8) 3-Oxotetradecanoyl-CoA <=> Lauroyl-CoA + Acetyl-CoA. Lauroyl-CoA + Acetyl-CoA <=> CoA + 3-Oxotetradecanoyl-CoA (R03858, EC 2.3.1.16). Catalysed by acetyl-CoA acyltransferase: D8W71_08005, D8W71_26710, D8W71_26840, D8W71_04685, D8W71_16105.
(9) Lauroyl-CoA => 2-trans-Dodecenoyl-CoA. Lauroyl-CoA + FAD <=> 2-trans-Dodecenoyl-CoA + FADH2 (R03857, EC 1.3.3.6, 1.3.8.7, 1.3.8.8). Catalysed by acyl-CoA oxidase: D8W71_25160; acyl-CoA dehydrogenase: D8W71_00475, D8W71_01460, D8W71_07340, D8W71_08240, D8W71_14295, D8W71_15275, D8W71_24520, D8W71_26610, D8W71_26685; long-chain-acyl-CoA dehydrogenase: D8W71_15795, D8W71_20510.
(10) 2-trans-Dodecenoyl-CoA <=> (S)-3-Hydroxydodecanoyl-CoA. (S)-3-Hydroxydodecanoyl-CoA <=> 2-trans-Dodecenoyl-CoA + H2O (R04170, EC 4.2.1.17). Catalysed by enoyl-CoA hydratase: D8W71_14555; 3-hydroxyacyl-CoA dehydrogenase / enoyl-CoA hydratase / 3-hydroxybutyryl-CoA epimerase: D8W71_01025.
(11) (S)-3-Hydroxydodecanoyl-CoA <=> 3-Oxododecanoyl-CoA. (S)-3-Hydroxydodecanoyl-CoA + NAD+ <=> 3-Oxododecanoyl-CoA + NADH + H+ (R04741, EC 1.1.1.35). Catalysed by 3-hydroxyacyl-CoA dehydrogenase / enoyl-CoA hydratase / 3-hydroxybutyryl-CoA epimerase: D8W71_01025.
(12) 3-Oxododecanoyl-CoA <=> Decanoyl-CoA + Acetyl-CoA. Decanoyl-CoA + Acetyl-CoA <=> CoA + 3-Oxododecanoyl-CoA (R04742, EC 2.3.1.16). Catalysed by acetyl-CoA acyltransferase: D8W71_08005, D8W71_26710, D8W71_26840, D8W71_04685, D8W71_16105.
(13) Decanoyl-CoA => trans-Dec-2-enoyl-CoA. Decanoyl-CoA + FAD <=> trans-Dec-2-enoyl-CoA + FADH2 (R04754, EC 1.3.3.6, 1.3.8.7, 1.3.8.8). Catalysed by acyl-CoA oxidase: D8W71_25160; acyl-CoA dehydrogenase: D8W71_00475, D8W71_01460, D8W71_07340, D8W71_08240, D8W71_14295, D8W71_15275, D8W71_24520, D8W71_26610, D8W71_26685; long-chain-acyl-CoA dehydrogenase: D8W71_15795, D8W71_20510.
(14) trans-Dec-2-enoyl-CoA <=> (S)-Hydroxydecanoyl-CoA. (S)-Hydroxydecanoyl-CoA <=> trans-Dec-2-enoyl-CoA + H2O (R04744, EC 4.2.1.17). Catalysed by enoyl-CoA hydratase: D8W71_14555; 3-hydroxyacyl-CoA dehydrogenase / enoyl-CoA hydratase / 3-hydroxybutyryl-CoA epimerase: D8W71_01025.
(15) (S)-Hydroxydecanoyl-CoA <=> 3-Oxodecanoyl-CoA. Reaction R04743. No gene is listed for this step.
(16) 3-Oxodecanoyl-CoA <=> Octanoyl-CoA + Acetyl-CoA. Octanoyl-CoA + Acetyl-CoA <=> CoA + 3-Oxodecanoyl-CoA (R03778, EC 2.3.1.16). Catalysed by acetyl-CoA acyltransferase: D8W71_08005, D8W71_26710, D8W71_26840, D8W71_04685, D8W71_16105.
(17) Octanoyl-CoA => trans-Oct-2-enoyl-CoA. Octanoyl-CoA + FAD <=> trans-Oct-2-enoyl-CoA + FADH2 (R03777, EC 1.3.3.6, 1.3.8.7, 1.3.8.8). Catalysed by acyl-CoA oxidase: D8W71_25160; acyl-CoA dehydrogenase: D8W71_00475, D8W71_01460, D8W71_07340, D8W71_08240, D8W71_14295, D8W71_15275, D8W71_24520, D8W71_26610, D8W71_26685; long-chain-acyl-CoA dehydrogenase: D8W71_15795, D8W71_20510.
(18) trans-Oct-2-enoyl-CoA <=> (S)-3-Hydroxyoctanoyl-CoA. (S)-3-Hydroxyoctanoyl-CoA <=> trans-Oct-2-enoyl-CoA + H2O (R04746, EC 4.2.1.17). Catalysed by enoyl-CoA hydratase: D8W71_14555; 3-hydroxyacyl-CoA dehydrogenase / enoyl-CoA hydratase / 3-hydroxybutyryl-CoA epimerase: D8W71_01025.
(19) (S)-3-Hydroxyoctanoyl-CoA <=> 3-Oxooctanoyl-CoA. (S)-3-Hydroxyoctanoyl-CoA + NAD+ <=> 3-Oxooctanoyl-CoA + NADH + H+ (R04745, EC 1.1.1.35). Catalysed by 3-hydroxyacyl-CoA dehydrogenase / enoyl-CoA hydratase / 3-hydroxybutyryl-CoA epimerase: D8W71_01025.
(20) 3-Oxooctanoyl-CoA <=> Hexanoyl-CoA + Acetyl-CoA. Hexanoyl-CoA + Acetyl-CoA <=> CoA + 3-Oxooctanoyl-CoA (R04747, EC 2.3.1.16). Catalysed by acetyl-CoA acyltransferase: D8W71_08005, D8W71_26710, D8W71_26840, D8W71_04685, D8W71_16105.
(21) Hexanoyl-CoA => trans-Hex-2-enoyl-CoA. Hexanoyl-CoA + FAD <=> trans-Hex-2-enoyl-CoA + FADH2 (R04751, EC 1.3.3.6, 1.3.8.7, 1.3.8.8). Catalysed by acyl-CoA oxidase: D8W71_25160; acyl-CoA dehydrogenase: D8W71_00475, D8W71_01460, D8W71_07340, D8W71_08240, D8W71_14295, D8W71_15275, D8W71_24520, D8W71_26610, D8W71_26685; long-chain-acyl-CoA dehydrogenase: D8W71_15795, D8W71_20510.
(22) trans-Hex-2-enoyl-CoA <=> (S)-Hydroxyhexanoyl-CoA. (S)-Hydroxyhexanoyl-CoA <=> trans-Hex-2-enoyl-CoA + H2O (R04749, EC 4.2.1.17). Catalysed by enoyl-CoA hydratase: D8W71_14555; 3-hydroxyacyl-CoA dehydrogenase / enoyl-CoA hydratase / 3-hydroxybutyryl-CoA epimerase: D8W71_01025.
(23) (S)-Hydroxyhexanoyl-CoA <=> 3-Oxohexanoyl-CoA. (S)-Hydroxyhexanoyl-CoA + NAD+ <=> 3-Oxohexanoyl-CoA + NADH + H+ (R04748, EC 1.1.1.35). Catalysed by 3-hydroxyacyl-CoA dehydrogenase / enoyl-CoA hydratase / 3-hydroxybutyryl-CoA epimerase: D8W71_01025.
(24) 3-Oxohexanoyl-CoA <=> Butanoyl-CoA + Acetyl-CoA. Acetyl-CoA + Butanoyl-CoA <=> CoA + 3-Oxohexanoyl-CoA (R01177, EC 2.3.1.16, 2.3.1.9). Catalysed by acetyl-CoA C-acetyltransferase: D8W71_01030, D8W71_01675, D8W71_03010, D8W71_05975, D8W71_07960, D8W71_08005, D8W71_11350, D8W71_11545, D8W71_12490, D8W71_20025, D8W71_20955, D8W71_21145, D8W71_21450, D8W71_24640, D8W71_26710, D8W71_26825, D8W71_26840; acetyl-CoA acyltransferase: D8W71_08005, D8W71_26710, D8W71_26840, D8W71_04685, D8W71_16105.
(25) Butanoyl-CoA <=> Crotonoyl-CoA. Butanoyl-CoA + FAD <=> FADH2 + Crotonoyl-CoA (R01175, EC 1.3.3.6, 1.3.8.7). Catalysed by acyl-CoA oxidase: D8W71_25160; acyl-CoA dehydrogenase: D8W71_00475, D8W71_01460, D8W71_07340, D8W71_08240, D8W71_14295, D8W71_15275, D8W71_24520, D8W71_26610, D8W71_26685.
(26) Crotonoyl-CoA <=> (S)-3-Hydroxybutanoyl-CoA. (S)-3-Hydroxybutanoyl-CoA <=> Crotonoyl-CoA + H2O (R03026, EC 4.2.1.17). Catalysed by enoyl-CoA hydratase: D8W71_14555; 3-hydroxyacyl-CoA dehydrogenase / enoyl-CoA hydratase / 3-hydroxybutyryl-CoA epimerase: D8W71_01025.
(27) (S)-3-Hydroxybutanoyl-CoA <=> Acetoacetyl-CoA. (S)-3-Hydroxybutanoyl-CoA + NAD+ <=> Acetoacetyl-CoA + NADH + H+ (R01975, EC 1.1.1.35). Catalysed by 3-hydroxyacyl-CoA dehydrogenase / enoyl-CoA hydratase / 3-hydroxybutyryl-CoA epimerase: D8W71_01025.
(28) Acetoacetyl-CoA <=> Acetyl-CoA. 2 Acetyl-CoA <=> CoA + Acetoacetyl-CoA (R00238, EC 2.3.1.16, 2.3.1.9). Catalysed by acetyl-CoA C-acetyltransferase: D8W71_01030, D8W71_01675, D8W71_03010, D8W71_05975, D8W71_07960, D8W71_08005, D8W71_11350, D8W71_11545, D8W71_12490, D8W71_20025, D8W71_20955, D8W71_21145, D8W71_21450, D8W71_24640, D8W71_26710, D8W71_26825, D8W71_26840; acetyl-CoA acyltransferase: D8W71_08005, D8W71_26710, D8W71_26840, D8W71_04685, D8W71_16105.

Fatty acid biosynthesis, initiation (module M00082, complete in this genome)
(1) Acetyl-CoA => Malonyl-CoA. ATP + Acetyl-CoA + HCO3- <=> ADP + Orthophosphate + Malonyl-CoA (R00742, EC 6.4.1.2). Catalysed by acetyl-CoA carboxylase biotin carboxyl carrier protein: D8W71_14055; acetyl-CoA/propionyl-CoA/long-chain acyl-CoA carboxylase, biotin carboxylase, biotin carboxyl carrier protein: D8W71_01540, D8W71_13765; acetyl-CoA/propionyl-CoA carboxylase carboxyl transferase subunit: D8W71_19335.
(2) Malonyl-CoA => Malonyl-[acyl-carrier protein]. Malonyl-CoA + Acyl-carrier protein <=> CoA + Malonyl-[acyl-carrier protein] (R01626, EC 2.3.1.39, 2.3.1.-). Catalysed by [acyl-carrier-protein] S-malonyltransferase: D8W71_19320; fatty acid synthase, bacteria type: D8W71_21340.
(3) From the substrate of step 1: Acetyl-CoA => Acetyl-[acyl-carrier protein]. Acetyl-CoA + Acyl-carrier protein <=> CoA + Acetyl-[acyl-carrier protein] (R01624, EC 2.3.1.-). Catalysed by fatty acid synthase, bacteria type: D8W71_21340.
(4) Acetyl-[acyl-carrier protein] + Malonyl-[acyl-carrier protein] => Acetoacetyl-[acp]. Reaction R04355 (D8W71_21340), as in step 1 of module M00083.
Alternative to steps 3-4: Acetyl-CoA + Malonyl-[acyl-carrier protein] => Acetoacetyl-[acp]. Acetyl-CoA + Malonyl-[acyl-carrier protein] <=> Acetoacetyl-[acp] + CoA + CO2 (R10707, EC 2.3.1.180). Catalysed by 3-oxoacyl-[acyl-carrier-protein] synthase III: D8W71_04245, D8W71_04250, D8W71_24740.

Further reactions
(6Z,9Z,12Z,15Z,18Z,21Z)-Tetracosahexaenoyl-CoA => (2E,6Z,9Z,12Z,15Z,18Z,21Z)-Tetracosaheptaenoyl-CoA. (6Z,9Z,12Z,15Z,18Z,21Z)-Tetracosahexaenoyl-CoA + Oxygen <=> (2E,6Z,9Z,12Z,15Z,18Z,21Z)-Tetracosaheptaenoyl-CoA + Hydrogen peroxide (R07934, EC 1.3.3.6). Catalysed by acyl-CoA oxidase: D8W71_25160.
(6Z,9Z,12Z,15Z,18Z)-Tetracosapentaenoyl-CoA => (2E,6Z,9Z,12Z,15Z,18Z)-Tetracosahexaenoyl-CoA. (6Z,9Z,12Z,15Z,18Z)-Tetracosapentaenoyl-CoA + Oxygen <=> (2E,6Z,9Z,12Z,15Z,18Z)-Tetracosahexaenoyl-CoA + Hydrogen peroxide (R07950, EC 1.3.3.6). Catalysed by acyl-CoA oxidase: D8W71_25160.
Hexadecanoic acid => Palmitoyl-CoA. ATP + Hexadecanoic acid + CoA <=> AMP + Palmitoyl-CoA + Diphosphate (R01280, EC 6.2.1.3). Catalysed by long-chain-fatty-acid---CoA ligase: D8W71_18885, D8W71_21060, D8W71_23565, D8W71_26805.
Hexadecanoyl-[acp] => 3-Oxostearoyl-[acp]. Hexadecanoyl-[acp] + Malonyl-[acyl-carrier protein] <=> 3-Oxostearoyl-[acp] + Acyl-carrier protein + CO2 (R07762, EC 2.3.1.-). Catalysed by fatty acid synthase, bacteria type: D8W71_21340.
3-Oxostearoyl-[acp] => (3R)-3-Hydroxyoctadecanoyl-[acyl-carrier protein]. 3-Oxostearoyl-[acp] + NADPH + H+ <=> (3R)-3-Hydroxyoctadecanoyl-[acyl-carrier protein] + NADP+ (R07763, EC 1.1.1.100, 2.3.1.-). Catalysed by 3-oxoacyl-[acyl-carrier protein] reductase: D8W71_02135, D8W71_04780, D8W71_05510, D8W71_05970, D8W71_07650, D8W71_08000, D8W71_11345, D8W71_11685, D8W71_21550; fatty acid synthase, bacteria type: D8W71_21340.
(3R)-3-Hydroxyoctadecanoyl-[acyl-carrier protein] => (2E)-Octadecenoyl-[acp]. (3R)-3-Hydroxyoctadecanoyl-[acyl-carrier protein] <=> (2E)-Octadecenoyl-[acp] + H2O (R07764, EC 2.3.1.-). Catalysed by fatty acid synthase, bacteria type: D8W71_21340.
(2E)-Octadecenoyl-[acp] => Octadecanoyl-[acyl-carrier protein]. (2E)-Octadecenoyl-[acp] + NADH + H+ <=> Octadecanoyl-[acyl-carrier protein] + NAD+ (R07765, EC 2.3.1.-). Catalysed by fatty acid synthase, bacteria type: D8W71_21340.
Links Octadecanoyl-[acyl-carrier protein] and Oleoyl-[acyl-carrier protein]. Octadecanoyl-[acyl-carrier protein] + 2 Reduced ferredoxin + Oxygen + 2 H+ <=> Oleoyl-[acyl-carrier protein] + 2 Oxidized ferredoxin + 2 H2O (R03370, EC 1.14.19.2). Catalysed by acyl-[acyl-carrier protein] desaturase: D8W71_03535, D8W71_05405, D8W71_09545, D8W71_10350, D8W71_24330.
Hexadecanoyl-[acp] => Palmitoyl-CoA. Hexadecanoyl-[acp] + CoA <=> Palmitoyl-CoA + Acyl-carrier protein (R10700, EC 2.3.1.-). Catalysed by fatty acid synthase, bacteria type: D8W71_21340.
Links Stearoyl-CoA and Oleoyl-CoA. Stearoyl-CoA + NADPH + H+ + Oxygen <=> Oleoyl-CoA + NADP+ + 2 H2O (R12048, EC 1.14.19.-). Catalysed by NADPH-dependent stearoyl-CoA 9-desaturase: D8W71_03330, D8W71_14015, D8W71_14020, D8W71_20205, D8W71_20425; stearoyl-CoA 9-desaturase NADPH oxidoreductase: D8W71_14010, D8W71_20210, D8W71_20420.

Modules complete in this genome
beta-Oxidation, acyl-CoA synthesis (M00086)
Fatty acid biosynthesis, initiation (M00082)
Fatty acid biosynthesis, elongation (M00083)
beta-Oxidation (M00087)

Related pathways
Citrate cycle (TCA cycle)
